EMBL GEMs Methylotenera versatilis 79, a genome-scale metabolic model of Methylotenera versatilis 79: subsystems with one or two reactions
The model file names no subsystems; reactions are grouped by the subsystem or pathway that their identifiers have in BiGG, VMH, KEGG or MetaCyc, so a group may be only a fragment of its pathway.

Urea cycle and metabolism of amino groups
- 4-Aminobutanal + H2O + NADP+ => 4-Aminobutanoate + 2 H+ + NADPH in the cytosol. 4-Aminobutyraldehyde:NAD+ oxidoreductase (EC 1.2.1.3), encoded by WP_020168192.1.

Aminosugars metabolism
- N-Acetyl-D-glucosamine 6-phosphate <=> N-Acetyl-D-glucosamine 1-phosphate in the cytosol. Phosphoacetylglucosamine mutase (EC 5.4.2.3), no gene assigned.

Fatty Acid Degradation
- Crotonoyl-CoA + H+ + NADH => Butanoyl-CoA + NAD+ in the cytosol. Acyl-CoA dehydrogenase (butanoyl-CoA) (EC 1.3.99.2), encoded by WP_020168362.1.
- ATP + CoA + Tetradecanoate (n-C14:0) => AMP + Diphosphate + Tetradecanoyl-CoA (n-C14:0CoA) in the cytosol. Fatty acid  CoA ligase  tetradecanoate, encoded by WP_020168032.1.

Propanoate metabolism
- ATP + CoA + Propionate (n-C3:0) => AMP + Propanoyl-CoA + Diphosphate in the cytosol. Acetyl-CoA synthase (propionate) (EC 6.2.1.17), encoded by WP_020168032.1.

Purine synthesis
- Adenosine + GTP => AMP + GDP + H+ in the cytosol. Adenosine kinase, encoded by WP_020166756.1.
- Adenosine + DGTP => AMP + DGDP + H+ in the cytosol. Adenosine kinase, encoded by WP_020166756.1.

Coenzymes and prosthetic groups
- 5-amino-1-(5-phospho-D-ribosyl)imidazole + H2O => 4-Amino-5-hydroxymethyl-2-methylpyrimidine + Glycolaldehyde + 0.5 O2 + Phosphate in the cytosol. 4 amino 5 hydroxymethyl 2 methylpyrimidine synthetase, encoded by WP_020167286.1.

Purine metabolism (De novo)
- 5-amino-1-(5-phospho-D-ribosyl)imidazole + ATP + CO2 + H2O => 5-amino-1-(5-phospho-D-ribosyl)imidazole-4-carboxylate + ADP + 2 H+ + Phosphate in the cytosol. Phosphoribosylaminoimidazole carboxylase  ATP dependent, encoded by WP_020167788.1 and WP_020167789.1.

Glycerolipid metabolism
- D-Glyceraldehyde + H+ + NADPH => Glycerol + NADP+ in the cytosol. Alcohol dehydrogenase  glycerol  NADP (EC 1.1.1.72), encoded by WP_020167165.1.
- D-Glyceraldehyde + H2O + NAD+ => (R)-Glycerate + 2 H+ + NADH in the cytosol. D-Glyceraldehyde dehydrogenase (EC 1.2.1.3), encoded by WP_020168192.1.

Redox Metabolism
- Formaldehyde + H2O + NAD+ => Formate + 2 H+ + NADH in the cytosol. Aldehyde dehydrogenase  formaldehyde  NAD (EC 1.2.1.46), encoded by WP_020166693.1.

beta-Alanine metabolism
- Beta-Alanine + Pyruvate <=> L-Alanine + Malonate semialdehyde in the cytosol. B alanine pyruvate aminotransferase (EC 2.6.1.18), no gene assigned.

cyanophycin metabolism
- 2 H2O + Cyanophycin (multi-Larginyl-poli [L--aspartic acid]) polimer (n+2) => L-Arginine + L-Aspartate + Cyanophycin (multi-Larginyl-poli [L--aspartic acid]) polimer (n) in the cytosol. Cyanophycinase, no gene assigned.
- L-Arginine + L-Aspartate + 2 ATP + Cyanophycin (multi-Larginyl-poli [L--aspartic acid]) polimer (n) => 2 ADP + 2 H+ + 2 Phosphate + Cyanophycin (multi-Larginyl-poli [L--aspartic acid]) polimer (n+2) in the cytosol. Cyanophycin sinthetase, encoded by WP_020168387.1.

Other Amino Acid Metabolism
- D-Alanine + H2O + O2 => Hydrogen peroxide + Ammonium + Pyruvate in the cytosol. D amino acid oxidase (EC 1.4.3.3), encoded by WP_020167053.1.

Pyrimidine metabolism
- CTP + H+ + H2O => Ammonium + UTP in the cytosol. DCTP deaminase (EC 3.5.4.13), encoded by WP_020168740.1.

Purine metabolism
- ATP + Deoxyguanosine => ADP + DGMP + H+ in the cytosol. Deoxyguanosine kinase (EC 2.7.1.113, 2.7.1.145, 2.7.1.74), encoded by WP_020166654.1.

Folate biosynthesis
- Dihydroneopterin => Glycolaldehyde + 2 Amino 4 hydroxy 6 hydroxymethyl 7 8 dihydropteridine in the cytosol. Dihydroneopterin aldolase, encoded by WP_020166653.1.
- 4-Aminobenzoate + 2 Amino 4 hydroxy 6 hydroxymethyl 7 8 dihydropteridine => Dihydropteroate + H2O in the cytosol. Dihydropteroate synthase, encoded by WP_020166452.1.

Riboflavin metabolism
- GTP + 3 H2O => Formate + 2 H+ + Diphosphate + 2 5 Diamino 6 hydroxy 4 5 phosphoribosylamino pyrimidine in the cytosol. GTP cyclohydrolase II, encoded by WP_020167907.1 or WP_020168360.1 or WP_020168367.1.
- H+ + H2O + 2 5 Diamino 6 hydroxy 4 5 phosphoribosylamino pyrimidine => 5-Amino-6-(5'-phosphoribosylamino)uracil + Ammonium in the cytosol. Diaminohydroxyphosphoribosylaminopyrimidine deaminase, encoded by WP_020168772.1.

Fatty Acid Metabolism
- ATP + 9 CoA + 7 FAD + 8 H2O + 8 NAD+ + Octadecenoate (n-C18:1) => 9 Acetyl-CoA + AMP + 7 FADH2 + 8 H+ + 8 NADH + Diphosphate in the cytosol. FAO10, no gene assigned.
- ATP + 9 CoA + 8 FAD + 8 H2O + 8 NAD+ + Octadecanoate (n-C18:0) => 9 Acetyl-CoA + AMP + 8 FADH2 + 8 H+ + 8 NADH + Diphosphate in the cytosol. Fatty acid oxidation (octadecanoate), no gene assigned.

Methane metabolism
- Formate + NAD+ => CO2 + NADH in the cytosol. Formate dehydrogenase (EC 1.2.1.2), encoded by (WP_020167666.1 and WP_020167752.1) or (WP_020167663.1 and WP_020167664.1 and WP_020167667.1 and WP_026362043.1).

Photosynthesis
- H+ + NADP+ + 2 Reduced ferredoxin <=> NADPH + 2 Oxidized ferredoxin in the cytosol. Ferredoxin---NADP+ reductase (EC 1.18.1.2), no gene assigned.
- H+ + NADPH + 0.5 O2 => H2O + NADP+ in the cytosol. Mehler reaction (EC 1.6.3.2), encoded by WP_020167274.1.

Calvin cycle/Pentose phosphate pathway
- (R)-S-Lactoylglutathione <=> Reduced glutathione + Methylglyoxal in the cytosol. Glyoxalase I; Ni-dependent (EC 4.4.1.5), encoded by WP_020166498.1.

Glutathione metabolism
- 2 Reduced glutathione + Hydrogen peroxide => Oxidized glutathione + 2 H2O in the cytosol. Glutathione peridoxase (EC 1.11.1.9), encoded by WP_020168209.1.

Butanoate metabolism
- CO2 + H2O <=> H+ + Bicarbonate in the cytosol. HCO3 equilibration reaction (EC 4.2.1.1), encoded by WP_020166425.1 or WP_020166426.1 (can also be spontaneous).

Fructose and mannose metabolism
- GTP + H+ + D-Mannose 1-phosphate => GDP-D-mannose + Diphosphate in the cytosol. Mannose 1 phosphate guanylyltransferase (EC 2.7.7.13), encoded by WP_020167585.1.

Polyprenyl Metabolism
- 2-C-methyl-D-erythritol 2,4-cyclodiphosphate + H+ => 1-hydroxy-2-methyl-2-(E)-butenyl 4-diphosphate + H2O in the cytosol. 2C-methyl-D-erythritol 2,4 cyclodiphosphate dehydratase, encoded by WP_020168152.1.

Inositol phosphate metabolism
- D-Glucose 6-phosphate => 1D-myo-Inositol 1-phosphate in the cytosol. Myo Inositol 1 phosphate synthase (EC 5.5.1.4), no gene assigned.

1 2 Propanediol Catabolism
- CoA + NAD+ + Propanal <=> H+ + NADH + Propanoyl-CoA in the cytosol. Methylmalonate-semialdehyde dehydrogenase (propanol) (EC 1.2.1.87), no gene assigned.

Other
- H+ + Ammonia <=> Ammonium in the cytosol. Ammomnium proton dissociation, spontaneous (no gene).

Biomass and maintenance functions
- ATP + H2O => ADP + H+ + Phosphate in the cytosol. Nucleoside-triphosphatase (ATP) (EC 3.6.4.9), encoded by WP_020166423.1 or WP_020166453.1 or WP_020166493.1 or WP_020168260.1.
- ATP + H2O => ADP + H+ + Phosphate in the cytosol. ATP maintenance requirement (EC 3.6.1.15, 3.6.1.3, 3.6.1.5), spontaneous (no gene).

Amino Acid Metabolism
- N2-Acetyl-L-ornithine + L-Glutamate <=> N-Acetyl-L-glutamate + Ornithine in the cytosol. Ornithine transacetylase (EC 2.3.1.35), encoded by WP_020167774.1.

TCA cycle
- ATP + Bicarbonate + Pyruvate => ADP + H+ + Oxaloacetate + Phosphate in the cytosol. Pyruvate carboxylase (EC 6.4.1.1), encoded by WP_020168429.1.
- NAD+ + Dihydrolipoamide => H+ + NADH + Lipoamide in the cytosol. Pyruvate dehydrogenase (dihydrolipoamide dehydrogenase) reversible (EC 1.8.1.4), no gene assigned.

Gluconeogenesis
- H+ + Pyruvate + Lipoamide => CO2 + S-Acetyldihydrolipoamide in the cytosol. Pyruvate dehydrogenase (lipoamide) (EC 1.2.4.1), encoded by WP_020168826.1.
- CoA + S-Acetyldihydrolipoamide <=> Acetyl-CoA + Dihydrolipoamide in the cytosol. Pyruvate dehydrogenase (dihydrolipoamide) reversible (EC 2.3.1.12), encoded by WP_020168827.1.

Respiration
- ATP + Diphosphate => ADP + Inorganic triphosphate in the cytosol. Polyphosphate kinase, encoded by WP_020166393.1 or WP_020168638.1.
- ATP + Phosphate => ADP + Diphosphate in the cytosol. Polyphosphate kinase, encoded by WP_020168638.1.

Putative Transporters
- H+ [extracellular space] + Phenylpropanoate [extracellular space] <=> H+ [cytosol] + Phenylpropanoate [cytosol]. 3-phenylpropionate transport via proton symport, reversible, encoded by WP_020167856.1.

Pentose and glucuronate interconversions
- H+ [extracellular space] + Ribitol [extracellular space] => H+ [cytosol] + Ribitol [cytosol]. Ribitol transport in via proton symporter, no gene assigned.
- NAD+ + Ribitol <=> H+ + NADH + D-Ribulose in the cytosol. Ribitol dehydrogenase (EC 1.1.1.56), no gene assigned.

Glycine, serine and threonine metabolism
- L-Serine => H+ + Pyruvate + Ammonia in the cytosol. SER AL (EC 4.3.1.19), encoded by WP_020167000.1.

Glycogen and sucrose metabolism
- D-Fructose 6-phosphate + UDPglucose => H+ + Sucrose 6-phosphate + UDP in the cytosol. Sucrose phosphate synthase (EC 2.4.1.14), encoded by WP_020167004.1.

Oxidoreduction of electron transfer metabolites
- H+ + NADPH + Succinyl-CoA <=> CoA + NADP+ + Succinic semialdehyde in the cytosol. Succinyl-coA reductase (NADPH) (EC 1.2.1.76), no gene assigned.

Cofactor and Prosthetic Group Metabolism
- Hydrogen peroxide + Reduced thioredoxin => 2 H2O + Oxidized thioredoxin in the cytosol. Hydrogen peroxide reductase (thioredoxin) (EC 1.11.1.16), encoded by (WP_020167673.1 and WP_020168062.1) or (WP_020167971.1 and WP_020168062.1) or (WP_020168009.1 and WP_020168062.1).

Tryptophan metabolism
- 2-Oxoglutarate + L-Tryptophan <=> L-Glutamate + Indolepyruvate in the cytosol. Tryptophan transaminase (EC 2.6.1.27), encoded by WP_020167175.1 or WP_020167992.1.

UREA CYCLE
- 2 H+ + H2O + Urea => CO2 + 2 Ammonium in the cytosol. Urease (EC 3.5.1.5), encoded by WP_020167138.1 and WP_020167139.1 and WP_020167140.1.

Aromatic Compounds Degradation, Toluene Pathway
- H+ + NADH + O2 + Toluene => H2O + NAD+ + Benzyl alcohol in the cytosol. Toluene monooxygenase  pWW0 (EC 1.14.13, 1.14.13.), no gene assigned.